AGORA2 Salmonella enterica subsp enterica serovar Agona str 65 H 72: Transport, periplasmatic (part 1 of 2)
Organism: Salmonella enterica subsp enterica serovar Agona str 65 H 72
437 reactions.

- (S)-propane-1,2-diol [extracellular space] <-> (S)-propane-1,2-diol [periplasm]. (S)-propane-1,2-diol diffusion extracellular to periplasm, no gene assigned.
- (S)-propane-1,2-diol [periplasm] <-> (S)-propane-1,2-diol [cytosol]. S-Propane-1,2-diol facilitated transport, periplasmatic, no gene assigned.
- 1,5-Diaminopentane [extracellular space] <-> 1,5-Diaminopentane [periplasm]. 1,5-Diaminopentane diffusion extracellular to periplasm, no gene assigned.
- 1,5-Diaminopentane [cytosol] + proton [periplasm] + L-lysine [periplasm] <-> 1,5-Diaminopentane [periplasm] + proton [cytosol] + L-lysine [cytosol]. Lysine/Cadaverine antiporter, periplasmatic, no gene assigned.
- proton [periplasm] + L-lysine [periplasm] <-> proton [cytosol] + L-lysine [cytosol]. L-lysine reversible transport via proton symport, periplasmatic, no gene assigned.
- proton [periplasm] + L-lysine [cytosol] -> proton [cytosol] + L-lysine [periplasm]. L-lysine transport out via proton antiport (cytoplasm to extracellular), periplasmatic, no gene assigned.
- L-lysine [extracellular space] <-> L-lysine [periplasm]. L-lysine diffusion extracellular to periplasm, no gene assigned.
- 1,5-Diaminopentane [cytosol] -> 1,5-Diaminopentane [periplasm]. 1,5-Diaminopentane (cadaverine) export, periplasmatic, no gene assigned.
- 2-Dehydro-3-deoxy-D-gluconate [extracellular space] <-> 2-Dehydro-3-deoxy-D-gluconate [periplasm]. 2-Dehydro-3-deoxy-D-gluconate diffusion extracellular to periplasm, no gene assigned.
- 2-Dehydro-3-deoxy-D-gluconate [periplasm] + proton [periplasm] <-> 2-Dehydro-3-deoxy-D-gluconate [cytosol] + proton [cytosol]. 2-dehydro-3-deoxy-D-gluconate transport via proton symport, reversible, periplasmatic, no gene assigned.
- 2-Demethylmenaquinone 8 [extracellular space] <-> 2-Demethylmenaquinone 8 [periplasm]. 2-Demethylmenaquinone 8 diffusion extracellular to periplasm, no gene assigned.
- 2-Demethylmenaquinone 8 [periplasm] + ATP [cytosol] + Water [cytosol] -> 2-Demethylmenaquinone 8 [cytosol] + ADP [cytosol] + proton [cytosol] + hydrogenphosphate [cytosol]. 2-Demethylmenaquinone 8 uptake via ABC transporter, periplasmatic, no gene assigned.
- (3,4-dihydroxyphenyl)acetate [extracellular space] <-> (3,4-dihydroxyphenyl)acetate [periplasm]. (3,4-dihydroxyphenyl)acetate diffusion extracellular to periplasm, no gene assigned.
- (3,4-dihydroxyphenyl)acetate [periplasm] + proton [periplasm] <-> (3,4-dihydroxyphenyl)acetate [cytosol] + proton [cytosol]. (3,4-dihydroxyphenyl)acetate transport in via proton symport reversible, periplasmatic, no gene assigned.
- L-dopa [extracellular space] <-> L-dopa [periplasm]. L-dopa diffusion extracellular to periplasm, no gene assigned.
- L-dopa [periplasm] + Dopamine [cytosol] <-> L-dopa [cytosol] + Dopamine [periplasm]. L-Dopa/Dopamine antiport, periplasmatic, no gene assigned.
- Dopamine [extracellular space] <-> Dopamine [periplasm]. Dopamine diffusion extracellular to periplasm, no gene assigned.
- 3-Hydroxyphenylacetate [extracellular space] <-> 3-Hydroxyphenylacetate [periplasm]. 3-Hydroxyphenylacetate diffusion extracellular to periplasm, no gene assigned.
- 3-Hydroxyphenylacetate [periplasm] + proton [periplasm] <-> 3-Hydroxyphenylacetate [cytosol] + proton [cytosol]. 3-Hydroxyphenylacetate transport in via proton symport reversible, periplasmatic, no gene assigned.
- 4-Aminobutanoate [extracellular space] <-> 4-Aminobutanoate [periplasm]. 4-Aminobutanoate diffusion extracellular to periplasm, no gene assigned.
- 4-Aminobutanoate [periplasm] + proton [periplasm] <-> 4-Aminobutanoate [cytosol] + proton [cytosol]. Transport of 4-Aminobutyrate  via Proton Symport, Reversible, periplasmatic, no gene assigned.
- 5-Aminosalicylic Acid (Mesalamine) [extracellular space] <-> 5-Aminosalicylic Acid (Mesalamine) [periplasm]. 5-aminosalicylic acid (Mesalamine) diffusion extracellular to periplasm, no gene assigned.
- 5-Aminosalicylic Acid (Mesalamine) [periplasm] <-> 5-Aminosalicylic Acid (Mesalamine) [cytosol]. 5-aminosalicylic acid permease, periplasmatic, no gene assigned.
- 5-Fluorouracil [extracellular space] <-> 5-Fluorouracil [periplasm]. 5-Fluorouracil diffusion extracellular to periplasm, no gene assigned.
- 5-Fluorouracil [periplasm] <-> 5-Fluorouracil [cytosol]. 5-Fluorouracil transport via Faciliated Diffusion, periplasmatic, no gene assigned.
- 7-Aminoclonazepam [extracellular space] <-> 7-Aminoclonazepam [periplasm]. 7-Aminoclonazepam diffusion extracellular to periplasm, no gene assigned.
- N-Acetyl-5-Aminosalicylic Acid [cytosol] <-> N-Acetyl-5-Aminosalicylic Acid [periplasm]. N-Acetyl-5-Aminosalicylic Acid permease, periplasmatic, no gene assigned.
- N-Acetyl-5-Aminosalicylic Acid [extracellular space] <-> N-Acetyl-5-Aminosalicylic Acid [periplasm]. N-Acetyl-5-Aminosalicylic Acid diffusion extracellular to periplasm, no gene assigned.
- Acetaldehyde [extracellular space] <-> Acetaldehyde [periplasm]. acetaldehyde diffusion extracellular to periplasm, no gene assigned.
- Acetaldehyde [periplasm] <-> Acetaldehyde [cytosol]. Acetaldehyde Reversible Transport, periplasmatic, no gene assigned.
- N-acetyl-D-glucosamine [extracellular space] <-> N-acetyl-D-glucosamine [periplasm]. N-acetyl-D-glucosamine diffusion extracellular to periplasm, no gene assigned.
- N-acetyl-D-glucosamine [periplasm] + proton [periplasm] -> N-acetyl-D-glucosamine [cytosol] + proton [cytosol]. N-acetylglucosamine transport via proton symport irreversible, periplasmatic, no gene assigned.
- N-acetyl-D-glucosamine [periplasm] + Phosphoenolpyruvate [cytosol] -> N-acetyl-D-glucosamine 6-phosphate(2-) [cytosol] + Pyruvate [cytosol]. N-Acetyl-D-glucosamine transport via PEP:Pyr PTS, periplasmatic, no gene assigned.
- proton [periplasm] + Pyruvate [periplasm] <-> proton [cytosol] + Pyruvate [cytosol]. Transport of Pyruvate Reversible via Proton Symport, periplasmatic, no gene assigned.
- N-Acetylisoniazid [cytosol] <-> N-Acetylisoniazid [periplasm]. N-Acetylisoniazid permease, periplasmatic, no gene assigned.
- N-Acetylisoniazid [extracellular space] <-> N-Acetylisoniazid [periplasm]. N-Acetylisoniazid diffusion extracellular to periplasm, no gene assigned.
- N-acetylneuraminate [extracellular space] <-> N-acetylneuraminate [periplasm]. N-acetylneuraminate diffusion extracellular to periplasm, no gene assigned.
- N-acetylneuraminate [periplasm] + ATP [cytosol] + Water [cytosol] -> N-acetylneuraminate [cytosol] + ADP [cytosol] + proton [cytosol] + hydrogenphosphate [cytosol]. N-acetylneuraminic acid uptake via ABC transporter, periplasmatic, no gene assigned.
- Acetate [extracellular space] <-> Acetate [periplasm]. acetate diffusion extracellular to periplasm, no gene assigned.
- Acetate [periplasm] <-> Acetate [cytosol]. acetate transporter, periplasmatic, no gene assigned.
- Adenine [extracellular space] <-> Adenine [periplasm]. Adenine diffusion extracellular to periplasm, no gene assigned.
- Adenosine [extracellular space] <-> Adenosine [periplasm]. Adenosine diffusion extracellular to periplasm, no gene assigned.
- Adenosine [periplasm] + proton [periplasm] <-> Adenosine [cytosol] + proton [cytosol]. Adenosine Transport Cnt3, periplasmatic, no gene assigned.
- Adenosylcobalamin [extracellular space] <-> Adenosylcobalamin [periplasm]. Adenosylcobalamin diffusion extracellular to periplasm, no gene assigned.
- Adenosylcobalamin [periplasm] + ATP [cytosol] + Water [cytosol] -> Adenosylcobalamin [cytosol] + ADP [cytosol] + proton [cytosol] + hydrogenphosphate [cytosol]. Adenosylcobalamin transport via ABC system, periplasmatic, no gene assigned.
- Adenosylcobalamin [cytosol] -> Adenosylcobalamin [periplasm]. Release of B12 by SIMPle Diffusion, periplasmatic, no gene assigned.
- 2-Oxoglutarate [extracellular space] <-> 2-Oxoglutarate [periplasm]. 2-Oxoglutarate diffusion extracellular to periplasm, no gene assigned.
- 2-Oxoglutarate [periplasm] + proton [periplasm] <-> 2-Oxoglutarate [cytosol] + proton [cytosol]. 2-oxoglutarate reversible transport via symport, periplasmatic, no gene assigned.
- L-alanyl-L-aspartate [extracellular space] <-> L-alanyl-L-aspartate [periplasm]. L-alanyl-L-aspartate diffusion extracellular to periplasm, no gene assigned.
- L-alanyl-L-aspartate [periplasm] + ATP [cytosol] + Water [cytosol] -> ADP [cytosol] + L-alanyl-L-aspartate [cytosol] + proton [cytosol] + hydrogenphosphate [cytosol]. L-alanyl-L-aspartate transport via ABC system, periplasmatic, no gene assigned.
- L-alanyl-L-glutamine [extracellular space] <-> L-alanyl-L-glutamine [periplasm]. L-alanyl-L-glutamine diffusion extracellular to periplasm, no gene assigned.
- L-alanyl-L-glutamine [periplasm] + ATP [cytosol] + Water [cytosol] -> ADP [cytosol] + L-alanyl-L-glutamine [cytosol] + proton [cytosol] + hydrogenphosphate [cytosol]. L-alanyl-L-glutamine transport via ABC system, periplasmatic, no gene assigned.
- L-alanyl-L-glutamate [extracellular space] <-> L-alanyl-L-glutamate [periplasm]. L-alanyl-L-glutamate diffusion extracellular to periplasm, no gene assigned.
- L-alanyl-L-glutamate [periplasm] + ATP [cytosol] + Water [cytosol] -> ADP [cytosol] + L-alanyl-L-glutamate [cytosol] + proton [cytosol] + hydrogenphosphate [cytosol]. L-alanyl-L-glutamate transport via ABC system, periplasmatic, no gene assigned.
- L-alanylglycine [extracellular space] <-> L-alanylglycine [periplasm]. L-alanylglycine diffusion extracellular to periplasm, no gene assigned.
- L-alanylglycine [periplasm] + ATP [cytosol] + Water [cytosol] -> ADP [cytosol] + L-alanylglycine [cytosol] + proton [cytosol] + hydrogenphosphate [cytosol]. L-alanylglycine transport via ABC system, periplasmatic, no gene assigned.
- L-alanyl-L-histidine [extracellular space] <-> L-alanyl-L-histidine [periplasm]. L-alanyl-L-histidine diffusion extracellular to periplasm, no gene assigned.
- L-alanyl-L-histidine [periplasm] + ATP [cytosol] + Water [cytosol] -> ADP [cytosol] + L-alanyl-L-histidine [cytosol] + proton [cytosol] + hydrogenphosphate [cytosol]. L-alanyl-L-histidine transport via ABC system, periplasmatic, no gene assigned.
- L-alanyl-L-leucine [extracellular space] <-> L-alanyl-L-leucine [periplasm]. L-alanyl-L-leucine diffusion extracellular to periplasm, no gene assigned.
- L-alanyl-L-leucine [periplasm] + ATP [cytosol] + Water [cytosol] -> ADP [cytosol] + L-alanyl-L-leucine [cytosol] + proton [cytosol] + hydrogenphosphate [cytosol]. L-alanyl-L-leucine transport via ABC system, periplasmatic, no gene assigned.
- L-alanyl-L-threonine [extracellular space] <-> L-alanyl-L-threonine [periplasm]. L-alanyl-L-threonine diffusion extracellular to periplasm, no gene assigned.
- L-alanyl-L-threonine [periplasm] + ATP [cytosol] + Water [cytosol] -> ADP [cytosol] + L-alanyl-L-threonine [cytosol] + proton [cytosol] + hydrogenphosphate [cytosol]. L-alanyl-L-threonine transport via ABC system, periplasmatic, no gene assigned.
- D-alanine [extracellular space] <-> D-alanine [periplasm]. D-alanine diffusion extracellular to periplasm, no gene assigned.
- D-alanine [periplasm] + proton [periplasm] <-> D-alanine [cytosol] + proton [cytosol]. D-Alanine Transport via Proton Symport, periplasmatic, no gene assigned.
- L-alanine [extracellular space] <-> L-alanine [periplasm]. L-alanine diffusion extracellular to periplasm, no gene assigned.
- L-alanine [periplasm] <-> L-alanine [cytosol]. Transport of Alanine via Pat4, periplasmatic, no gene assigned.
- L-alanine [periplasm] + proton [periplasm] -> L-alanine [cytosol] + proton [cytosol]. L-alanine transport in via proton symport, periplasmatic, no gene assigned.
- Allantoin [extracellular space] <-> Allantoin [periplasm]. Allantoin diffusion extracellular to periplasm, no gene assigned.
- Allantoin [periplasm] + proton [periplasm] <-> Allantoin [cytosol] + proton [cytosol]. Allatoin transport in via proton symport, periplasmatic, no gene assigned.
- 7-Amino Nitrozepam [extracellular space] <-> 7-Amino Nitrozepam [periplasm]. 7-Amino Nitrozepam diffusion extracellular to periplasm, no gene assigned.
- Arabinotriose [extracellular space] <-> Arabinotriose [periplasm]. Arabinotriose diffusion extracellular to periplasm, no gene assigned.
- L-arabinose [extracellular space] <-> L-arabinose [periplasm]. L-arabinose diffusion extracellular to periplasm, no gene assigned.
- L-arabinose [periplasm] + ATP [cytosol] + Water [cytosol] -> ADP [cytosol] + L-arabinose [cytosol] + proton [cytosol] + hydrogenphosphate [cytosol]. L-arabinose transport via ABC system, periplasmatic (EC 3.6.3.17), no gene assigned.
- Arbutin [extracellular space] <-> Arbutin [periplasm]. Arbutin diffusion extracellular to periplasm, no gene assigned.
- Arbutin [periplasm] + Phosphoenolpyruvate [cytosol] -> Arbutin 6-phosphate [cytosol] + Pyruvate [cytosol]. arbutin transport via PEP:Pyr PTS, periplasmatic, no gene assigned.
- L-arginine [extracellular space] <-> L-arginine [periplasm]. L-arginine diffusion extracellular to periplasm, no gene assigned.
- L-arginine [periplasm] + Ornithine [cytosol] <-> L-arginine [cytosol] + Ornithine [periplasm]. Y+Lat2 Utilized Transport, periplasmatic, no gene assigned.
- ATP [cytosol] + Water [cytosol] + Ornithine [periplasm] -> ADP [cytosol] + proton [cytosol] + Ornithine [cytosol] + hydrogenphosphate [cytosol]. ornithine transport via ABC system, periplasmatic (EC 3.6.3.21), no gene assigned.
- proton [periplasm] + Ornithine [periplasm] <-> proton [cytosol] + Ornithine [cytosol]. orntithine reversible transport in via proton symport, periplasmatic, no gene assigned.
- Ornithine [cytosol] + Putrescine [periplasm] <-> Ornithine [periplasm] + Putrescine [cytosol]. putrescine/ornithine antiporter, periplasmatic, no gene assigned.
- Ornithine [extracellular space] <-> Ornithine [periplasm]. Ornithine diffusion extracellular to periplasm, no gene assigned.
- L-aspartate [extracellular space] <-> L-aspartate [periplasm]. L-aspartate diffusion extracellular to periplasm, no gene assigned.
- L-aspartate [periplasm] + ATP [cytosol] + Water [cytosol] -> ADP [cytosol] + L-aspartate [cytosol] + proton [cytosol] + hydrogenphosphate [cytosol]. L-aspartate transport via ABC system, periplasmatic (EC 3.6.3.21), no gene assigned.
- L-aspartate [periplasm] + 2 proton [periplasm] -> L-aspartate [cytosol] + 2 proton [cytosol]. Aspartate transport via proton symport (2 H) irreversible, periplasmatic, no gene assigned.
- L-aspartate [periplasm] + 3 proton [periplasm] -> L-aspartate [cytosol] + 3 proton [cytosol]. L-asparate transport via proton symport (3 H), periplasmatic, no gene assigned.
- Benzamide [periplasm] + proton [periplasm] <-> Benzamide [cytosol] + proton [cytosol]. Benzamide transport via proton symport, periplasm, no gene assigned.
- benzoate [cytosol] -> benzoate [periplasm]. beta-glucuronidase reaction product export Benzoate, periplasmatic, no gene assigned.
- benzoate [extracellular space] <-> benzoate [periplasm]. benzoate diffusion extracellular to periplasm, no gene assigned.
- chenodeoxycholate [extracellular space] <-> chenodeoxycholate [periplasm]. chenodeoxycholate diffusion extracellular to periplasm, no gene assigned.
- calcium(2+) [extracellular space] <-> calcium(2+) [periplasm]. calcium(2+) diffusion extracellular to periplasm (EC 3.6.3.8), no gene assigned.
- calcium(2+) [periplasm] + proton [cytosol] -> calcium(2+) [cytosol] + proton [periplasm]. Calcium transport via proton antiport, irreversible, periplasmatic, no gene assigned.
- Cob(I)alamin [extracellular space] <-> Cob(I)alamin [periplasm]. Cob(I)alamin diffusion extracellular to periplasm, no gene assigned.
- ATP [cytosol] + Cob(I)alamin [periplasm] + Water [cytosol] -> ADP [cytosol] + Cob(I)alamin [cytosol] + proton [cytosol] + hydrogenphosphate [cytosol]. Cob(1)alamin transport via ABC system, periplasmatic (EC 3.6.3.33), no gene assigned.
- Cob(I)alamin [cytosol] -> Cob(I)alamin [periplasm]. Cobalamin secretion, periplasmatic, no gene assigned.
- Cob(II)alamin [extracellular space] <-> Cob(II)alamin [periplasm]. Cob(II)alamin diffusion extracellular to periplasm, no gene assigned.
- ATP [cytosol] + Cob(II)alamin [periplasm] + Water [cytosol] -> ADP [cytosol] + Cob(II)alamin [cytosol] + proton [cytosol] + hydrogenphosphate [cytosol]. Cob(II)alamin transport via ABC system, periplasmatic, no gene assigned.
- ATP [cytosol] + Cadmium [cytosol] + Water [cytosol] -> ADP [cytosol] + Cadmium [periplasm] + proton [cytosol] + hydrogenphosphate [cytosol]. cadmium transport out via ABC system, periplasmatic, no gene assigned.
- Cadmium [extracellular space] <-> Cadmium [periplasm]. Cadmium diffusion extracellular to periplasm, no gene assigned.
- L-cysteinylglycine [extracellular space] <-> L-cysteinylglycine [periplasm]. L-cysteinylglycine diffusion extracellular to periplasm, no gene assigned.
- ATP [cytosol] + L-cysteinylglycine [periplasm] + Water [cytosol] -> ADP [cytosol] + L-cysteinylglycine [cytosol] + proton [cytosol] + hydrogenphosphate [cytosol]. L-cysteinylglycine transport via ABC system, periplasmatic, no gene assigned.
- Chloramphenicol [extracellular space] <-> Chloramphenicol [periplasm]. Chloramphenicol diffusion extracellular to periplasm, no gene assigned.
- Cholate [extracellular space] <-> Cholate [periplasm]. Cholate diffusion extracellular to periplasm, no gene assigned.
- Citrate [extracellular space] <-> Citrate [periplasm]. Citrate diffusion extracellular to periplasm, no gene assigned.
- Citrate [periplasm] + proton [periplasm] -> Citrate [cytosol] + proton [cytosol]. citrate transport in via proton symport, periplasmatic, no gene assigned.
- Citrate [periplasm] + Succinate [cytosol] <-> Citrate [cytosol] + Succinate [periplasm]. Citrate transport via succinate antiport, periplasmatic, no gene assigned.
- 2 proton [periplasm] + Succinate [periplasm] -> 2 proton [cytosol] + Succinate [cytosol]. succinate transport via proton symport (2 H), periplasmatic, no gene assigned.
- Succinate [cytosol] <-> Succinate [periplasm]. Succinate transport via diffusion, periplasmatic, no gene assigned.
- 3 proton [periplasm] + Succinate [periplasm] -> 3 proton [cytosol] + Succinate [cytosol]. Succintate transport via proton symport (3 H), periplasmatic, no gene assigned.
- Succinate [extracellular space] <-> Succinate [periplasm]. Succinate diffusion extracellular to periplasm, no gene assigned.
- Chloride [extracellular space] <-> Chloride [periplasm]. Chloride diffusion extracellular to periplasm, no gene assigned.
- Chloride [periplasm] <-> Chloride [cytosol]. Major Facilitator(MFS) TCDB:2.A.1.14.6, periplasmatic, no gene assigned.
- Carbon dioxide [extracellular space] <-> Carbon dioxide [periplasm]. carbon dioxide diffusion extracellular to periplasm, no gene assigned.
- Carbon dioxide [periplasm] <-> Carbon dioxide [cytosol]. CO2 Transporter via Diffusion, periplasmatic, no gene assigned.
- Co2+ [extracellular space] <-> Co2+ [periplasm]. Co2+ diffusion extracellular to periplasm, no gene assigned.
- Co2+ [cytosol] <-> Co2+ [periplasm]. cobalt transport in/out via permease (no H+), periplasmatic, no gene assigned.
- L-Carnitine [extracellular space] <-> L-Carnitine [periplasm]. L-Carnitine diffusion extracellular to periplasm, no gene assigned.
- L-Carnitine [periplasm] + gamma-butyrobetaine [cytosol] <-> L-Carnitine [cytosol] + gamma-butyrobetaine [periplasm]. Carnitine/butyrobetaine antiporter, periplasmatic, no gene assigned.
- gamma-butyrobetaine [extracellular space] <-> gamma-butyrobetaine [periplasm]. gamma-butyrobetaine diffusion extracellular to periplasm, no gene assigned.
- cytosine [extracellular space] <-> cytosine [periplasm]. cytosine diffusion extracellular to periplasm, no gene assigned.
- cytosine [periplasm] + proton [periplasm] -> cytosine [cytosol] + proton [cytosol]. cytosine transport in via proton symport, periplasmatic, no gene assigned.
- crotonobetaine [extracellular space] <-> crotonobetaine [periplasm]. crotonobetaine diffusion extracellular to periplasm, no gene assigned.
- crotonobetaine [cytosol] -> crotonobetaine [periplasm]. Crotonobetaine transport, periplasmatic, no gene assigned.
- Cu2+ [extracellular space] <-> Cu2+ [periplasm]. Cu2+ diffusion extracellular to periplasm, no gene assigned.
- ATP [cytosol] + Cu2+ [periplasm] + Water [cytosol] -> ADP [cytosol] + Cu2+ [cytosol] + proton [cytosol] + hydrogenphosphate [cytosol]. Copper transport via ABC system, periplasmatic, no gene assigned.
- ATP [cytosol] + Cu2+ [cytosol] + Water [cytosol] -> ADP [cytosol] + Cu2+ [periplasm] + proton [cytosol] + hydrogenphosphate [cytosol]. Copper export via ATPase, periplasmatic, no gene assigned.
- L-cysteine [extracellular space] <-> L-cysteine [periplasm]. L-cysteine diffusion extracellular to periplasm, no gene assigned.
- L-cysteine [periplasm] + proton [periplasm] <-> L-cysteine [cytosol] + proton [cytosol]. L-cysteine reversible transport via proton symport, periplasmatic, no gene assigned.
- Cytidine [extracellular space] <-> Cytidine [periplasm]. Cytidine diffusion extracellular to periplasm, no gene assigned.
- Cytidine [periplasm] + proton [periplasm] <-> Cytidine [cytosol] + proton [cytosol]. Cytidine Transport in via Proton Symport, Reversible, periplasmatic, no gene assigned.
- Clonazepam [extracellular space] <-> Clonazepam [periplasm]. Clonazepam diffusion extracellular to periplasm, no gene assigned.
- 2-deoxyadenosine [extracellular space] <-> 2-deoxyadenosine [periplasm]. 2-deoxyadenosine diffusion extracellular to periplasm, no gene assigned.
- 2-deoxyadenosine [periplasm] + proton [periplasm] <-> 2-deoxyadenosine [cytosol] + proton [cytosol]. deoxyadenosine transport in via proton symport reversible, periplasmatic, no gene assigned.
- deoxycholic acid [extracellular space] <-> deoxycholic acid [periplasm]. deoxycholic acid diffusion extracellular to periplasm, no gene assigned.
- Deoxycytidine [extracellular space] <-> Deoxycytidine [periplasm]. Deoxycytidine diffusion extracellular to periplasm, no gene assigned.
- Deoxycytidine [periplasm] + proton [periplasm] <-> Deoxycytidine [cytosol] + proton [cytosol]. deoxycytidine transport in via proton symport reversible, periplasmatic, no gene assigned.
- Gemcitabine [extracellular space] <-> Gemcitabine [periplasm]. Gemcitabine diffusion extracellular to periplasm, no gene assigned.
- Gemcitabine + Water + proton -> 2,2-Difluorodeoxyuridine + Ammonium in the periplasm. Cytidine Deaminase (Gemcitabine), periplasmatic, no gene assigned.
- 2,2-Difluorodeoxyuridine [extracellular space] <-> 2,2-Difluorodeoxyuridine [periplasm]. 2,2-Difluorodeoxyuridine diffusion extracellular to periplasm, no gene assigned.
- glycochenodeoxycholate [extracellular space] <-> glycochenodeoxycholate [periplasm]. glycochenodeoxycholate diffusion extracellular to periplasm, no gene assigned.
- Deoxyguanosine [extracellular space] <-> Deoxyguanosine [periplasm]. Deoxyguanosine diffusion extracellular to periplasm, no gene assigned.
- Deoxyguanosine [periplasm] + proton [periplasm] -> Deoxyguanosine [cytosol] + proton [cytosol]. deoxyguanosine transport in via proton symport, periplasmatic, no gene assigned.
- Deoxyinosine [extracellular space] <-> Deoxyinosine [periplasm]. Deoxyinosine diffusion extracellular to periplasm, no gene assigned.
- Deoxyinosine [periplasm] + proton [periplasm] -> Deoxyinosine [cytosol] + proton [cytosol]. deoxyinosine transport in via proton symport, periplasmatic, no gene assigned.
- Dimethyl sulfoxide [extracellular space] <-> Dimethyl sulfoxide [periplasm]. Dimethyl sulfoxide diffusion extracellular to periplasm, no gene assigned.
- Dimethyl sulfide [extracellular space] <-> Dimethyl sulfide [periplasm]. Dimethyl sulfide diffusion extracellular to periplasm, no gene assigned.
- 2-deoxy-D-ribose [extracellular space] <-> 2-deoxy-D-ribose [periplasm]. 2-deoxy-D-ribose diffusion extracellular to periplasm, no gene assigned.
- ATP [cytosol] + 2-deoxy-D-ribose [periplasm] + Water [cytosol] -> ADP [cytosol] + 2-deoxy-D-ribose [cytosol] + proton [cytosol] + hydrogenphosphate [cytosol]. Deoxyribose transport via ABC system, periplasmatic, no gene assigned.
- Deoxyuridine [extracellular space] <-> Deoxyuridine [periplasm]. Deoxyuridine diffusion extracellular to periplasm, no gene assigned.
- Deoxyuridine [periplasm] + proton [periplasm] -> Deoxyuridine [cytosol] + proton [cytosol]. deoxyuridine transport in via proton symport, periplasmatic, no gene assigned.
- Ethanolamine [extracellular space] <-> Ethanolamine [periplasm]. etha[c] diffusion extracellular to periplasm, no gene assigned.
- Ethanolamine [periplasm] + proton [periplasm] -> Ethanolamine [cytosol] + proton [cytosol]. Ethanolamine transport in via proton symport, periplasmatic, no gene assigned.
- Ethanol [extracellular space] <-> Ethanol [periplasm]. ethanol diffusion extracellular to periplasm, no gene assigned.
- Ethanol [periplasm] + proton [periplasm] <-> Ethanol [cytosol] + proton [cytosol]. ethanol reversible transport via proton symport, periplasmatic, no gene assigned.
- 5-Fluorocytosine [extracellular space] <-> 5-Fluorocytosine [periplasm]. 5-Fluorocytosine diffusion extracellular to periplasm, no gene assigned.
- 5-Fluorocytosine [periplasm] <-> 5-Fluorocytosine [cytosol]. 5-fluorocytosine transport via Faciliated Diffusion, periplasmatic, no gene assigned.
- Fe2+ [extracellular space] <-> Fe2+ [periplasm]. Fe2+ diffusion extracellular to periplasm, no gene assigned.
- ATP [cytosol] + Fe2+ [periplasm] + Water [cytosol] -> ADP [cytosol] + Fe2+ [cytosol] + proton [cytosol] + hydrogenphosphate [cytosol]. iron (II) transport via ABC system, periplasmatic, no gene assigned.
- Fe3+ [extracellular space] <-> Fe3+ [periplasm]. Fe3+ diffusion extracellular to periplasm, no gene assigned.
- ATP [cytosol] + Fe3+ [periplasm] + Water [cytosol] -> ADP [cytosol] + Fe3+ [cytosol] + proton [cytosol] + hydrogenphosphate [cytosol]. iron (III) transport via ABC system, periplasmatic (EC 3.6.3.30), no gene assigned.
- Ferrichrome [extracellular space] <-> Ferrichrome [periplasm]. Ferrichrome diffusion extracellular to periplasm, no gene assigned.
- ATP [cytosol] + Ferrichrome [periplasm] + Water [cytosol] -> ADP [cytosol] + Ferrichrome [cytosol] + proton [cytosol] + hydrogenphosphate [cytosol]. Ferrichrome transport via ABC module, periplasmatic (EC 3.6.3.34), no gene assigned.
- Formate [extracellular space] <-> Formate [periplasm]. Formate diffusion extracellular to periplasm, no gene assigned.
- Formate [periplasm] + proton [periplasm] <-> Formate [cytosol] + proton [cytosol]. formate transport in via proton symport, periplasmatic, no gene assigned.
- D-Fructose [extracellular space] <-> D-Fructose [periplasm]. D-Fructose diffusion extracellular to periplasm, no gene assigned.
- D-Fructose [periplasm] + Phosphoenolpyruvate [cytosol] -> D-Fructose 1-phosphate [cytosol] + Pyruvate [cytosol]. D-fructose transport via PEP:Pyr PTS, periplasmatic, no gene assigned.
- L-Fucose 1-phosphate [extracellular space] <-> L-Fucose 1-phosphate [periplasm]. L-Fucose 1-phosphate diffusion extracellular to periplasm, no gene assigned.
- L-Fucose 1-phosphate [periplasm] + 2 hydrogenphosphate [cytosol] <-> L-Fucose 1-phosphate [cytosol] + 2 hydrogenphosphate [periplasm]. Fucose 1-phosphate transport via phosphate antiport, periplasmatic, no gene assigned.
- L-fucose [extracellular space] <-> L-fucose [periplasm]. L-fucose diffusion extracellular to periplasm, no gene assigned.
- 2 L-fucose [periplasm] + proton [periplasm] <-> 2 L-fucose [cytosol] + proton [cytosol]. L-fucose transport via proton symport (2 per proton), periplasmatic, no gene assigned.
- Fumarate [extracellular space] <-> Fumarate [periplasm]. Fumarate diffusion extracellular to periplasm, no gene assigned.
- Fumarate [periplasm] + 2 proton [periplasm] -> Fumarate [cytosol] + 2 proton [cytosol]. Fumarate transport via proton symport (2 H), periplasmatic, no gene assigned.
- Fumarate [periplasm] + proton [periplasm] <-> Fumarate [cytosol] + proton [cytosol]. fumarate reversible transport via symport, periplasmatic, no gene assigned.
- D-Glucose 6-phosphate [extracellular space] <-> D-Glucose 6-phosphate [periplasm]. D-Glucose 6-phosphate diffusion extracellular to periplasm, no gene assigned.
- D-Glucose 6-phosphate [periplasm] + 2 hydrogenphosphate [cytosol] -> D-Glucose 6-phosphate [cytosol] + 2 hydrogenphosphate [periplasm]. Glucose-6-phosphate transport via phosphate antiport, periplasmatic, no gene assigned.
- D-Galactarate [extracellular space] <-> D-Galactarate [periplasm]. D-Galactarate diffusion extracellular to periplasm, no gene assigned.
- D-Galactarate [periplasm] + proton [periplasm] <-> D-Galactarate [cytosol] + proton [cytosol]. galactarate transport in via proton symport, periplasmatic, no gene assigned.
- galactitol [extracellular space] <-> galactitol [periplasm]. galactitol diffusion extracellular to periplasm, no gene assigned.
- galactitol [periplasm] + Phosphoenolpyruvate [cytosol] -> Galactitol 1-phosphate [cytosol] + Pyruvate [cytosol]. Galactitol transport via PEP:Pyr PTS, periplasmatic, no gene assigned.
- D-Galacturonate [cytosol] + proton [cytosol] <-> D-Galacturonate [periplasm] + proton [periplasm]. galacturonate transport in via proton symport, periplasmatic, no gene assigned.
- D-Galacturonate [extracellular space] <-> D-Galacturonate [periplasm]. D-Galacturonate diffusion extracellular to periplasm, no gene assigned.
- D-Galactose [extracellular space] <-> D-Galactose [periplasm]. D-Galactose diffusion extracellular to periplasm, no gene assigned.
- ATP [cytosol] + D-Galactose [periplasm] + Water [cytosol] -> ADP [cytosol] + D-Galactose [cytosol] + proton [cytosol] + hydrogenphosphate [cytosol]. D-galactose transport via ABC system, periplasmatic (EC 3.6.3.17), no gene assigned.
- D-Galactose [periplasm] + 2 proton [periplasm] <-> D-Galactose [cytosol] + 2 proton [cytosol]. D-Galactose Transport via Proton Symport, periplasmatic, no gene assigned.
- D-Glucosamine [extracellular space] <-> D-Glucosamine [periplasm]. D-Glucosamine diffusion extracellular to periplasm, no gene assigned.
- D-Glucosamine [periplasm] + Phosphoenolpyruvate [cytosol] -> D-Glucosamine 6-phosphate [cytosol] + Pyruvate [cytosol]. D-glucosamine transport via PEP:Pyr PTS, periplasmatic, no gene assigned.
- D-Glucosamine [periplasm] + proton [periplasm] <-> D-Glucosamine [cytosol] + proton [cytosol]. glucosamine transport (proton symport), periplasmatic, no gene assigned.
- gamma-butyrobetaine [cytosol] -> gamma-butyrobetaine [periplasm]. gamma-butyrobetaine transport, periplasmatic, no gene assigned.
- glycolaldehyde [extracellular space] <-> glycolaldehyde [periplasm]. glycolaldehyde diffusion extracellular to periplasm, no gene assigned.
- glycolaldehyde [periplasm] <-> glycolaldehyde [cytosol]. Glycoaldehydye reversible transport, periplasmatic, no gene assigned.
- glycocholate [extracellular space] <-> glycocholate [periplasm]. Glycocholate diffusion extracellular to periplasm, no gene assigned.
- D-gluconate [extracellular space] <-> D-gluconate [periplasm]. D-gluconate diffusion extracellular to periplasm, no gene assigned.
- D-gluconate [periplasm] + proton [periplasm] <-> D-gluconate [cytosol] + proton [cytosol]. D-gluconate transport via proton symport, reversible, periplasmatic, no gene assigned.
- D-glucarate(2-) [extracellular space] <-> D-glucarate(2-) [periplasm]. D-glucarate(2-) diffusion extracellular to periplasm, no gene assigned.
- D-glucarate(2-) [periplasm] + proton [periplasm] <-> D-glucarate(2-) [cytosol] + proton [cytosol]. glucarate transport in via proton symport, periplasmatic, no gene assigned.
- D-glucuronate [extracellular space] <-> D-glucuronate [periplasm]. D-glucuronate diffusion extracellular to periplasm, no gene assigned.
- D-glucuronate [periplasm] + proton [periplasm] <-> D-glucuronate [cytosol] + proton [cytosol]. glucuronate transport in via proton symport, periplasmatic, no gene assigned.
- D-glucose [extracellular space] <-> D-glucose [periplasm]. D-glucose diffusion extracellular to periplasm, no gene assigned.
- ATP [cytosol] + D-glucose [periplasm] + Water [cytosol] -> ADP [cytosol] + D-glucose [cytosol] + proton [cytosol] + hydrogenphosphate [cytosol]. D-glucose transport via ABC system, periplasmatic (EC 3.6.3.17), no gene assigned.
- D-glucose [periplasm] + Phosphoenolpyruvate [cytosol] -> D-Glucose 6-phosphate [cytosol] + Pyruvate [cytosol]. D-glucose transport via PEP:Pyr PTS, periplasmatic, no gene assigned.
- D-glucose [periplasm] + proton [periplasm] -> D-glucose [cytosol] + proton [cytosol]. D-glucose transport in via proton symport, periplasmatic, no gene assigned.
- L-glutamine [extracellular space] <-> L-glutamine [periplasm]. L-glutamine diffusion extracellular to periplasm, no gene assigned.
- ATP [cytosol] + L-glutamine [periplasm] + Water [cytosol] -> ADP [cytosol] + L-glutamine [cytosol] + proton [cytosol] + hydrogenphosphate [cytosol]. L-glutamine transport via ABC system, periplasmatic (EC 3.6.3.21), no gene assigned.
- L-glutamate [extracellular space] <-> L-glutamate [periplasm]. L-glutamate diffusion extracellular to periplasm, no gene assigned.
- ATP [cytosol] + L-glutamate [periplasm] + Water [cytosol] -> ADP [cytosol] + L-glutamate [cytosol] + proton [cytosol] + hydrogenphosphate [cytosol]. L-glutamate transport via ABC system, periplasmatic (EC 3.6.3.21), no gene assigned.
- L-glutamate [periplasm] + proton [periplasm] <-> L-glutamate [cytosol] + proton [cytosol]. L-glutamate transport via proton symport, reversible, periplasmatic, no gene assigned.
- L-glutamate [periplasm] + Sodium [periplasm] -> L-glutamate [cytosol] + Sodium [cytosol]. Major Facilitator (Mfs) Tcdb:2.A.18.6.3, periplasmatic, no gene assigned.
- Glycyl-L-asparagine [extracellular space] <-> Glycyl-L-asparagine [periplasm]. Glycyl-L-asparagine diffusion extracellular to periplasm, no gene assigned.
- ATP [cytosol] + Glycyl-L-asparagine [periplasm] + Water [cytosol] -> ADP [cytosol] + Glycyl-L-asparagine [cytosol] + proton [cytosol] + hydrogenphosphate [cytosol]. Glycyl-L-asparagine transport via ABC system, periplasmatic, no gene assigned.
- Glycyl-L-aspartate [extracellular space] <-> Glycyl-L-aspartate [periplasm]. Glycyl-L-aspartate diffusion extracellular to periplasm, no gene assigned.
- ATP [cytosol] + Glycyl-L-aspartate [periplasm] + Water [cytosol] -> ADP [cytosol] + Glycyl-L-aspartate [cytosol] + proton [cytosol] + hydrogenphosphate [cytosol]. Glycyl-L-aspartate transport via ABC system, periplasmatic, no gene assigned.
- glycine betaine [extracellular space] <-> glycine betaine [periplasm]. glycine betaine diffusion extracellular to periplasm, no gene assigned.
- ATP [cytosol] + glycine betaine [periplasm] + Water [cytosol] -> ADP [cytosol] + glycine betaine [cytosol] + proton [cytosol] + hydrogenphosphate [cytosol]. Glycine betaine transport via ABC system, periplasmatic, no gene assigned.
- Glycerol 3-phosphate [extracellular space] <-> Glycerol 3-phosphate [periplasm]. Glycerol 3-phosphate diffusion extracellular to periplasm, no gene assigned.
- ATP [cytosol] + Glycerol 3-phosphate [periplasm] + Water [cytosol] -> ADP [cytosol] + Glycerol 3-phosphate [cytosol] + proton [cytosol] + hydrogenphosphate [cytosol]. sn-Glycerol 3-phosphate transport via ABC system, periplasmatic (EC 3.6.3.20), no gene assigned.
- Glycerol 3-phosphate [periplasm] + proton [periplasm] -> Glycerol 3-phosphate [cytosol] + proton [cytosol]. glycerol-3-phosphate transport in via proton symport irreversible, periplasmatic, no gene assigned.